Pathway: Terpenoid backbone biosynthesis - Anabaena sp. 90
KEGG pathway anb00900
Organism: Anabaena sp. 90 (Prokaryotes > Bacteria > Cyanobacteriota > Anabaena)
Genes are placed on KEGG's reference pathway by orthology. The organism may not use every step.
Only part of this genome's gene assignments is listed here.
Class: Metabolism > Metabolism of terpenoids and polyketides

Terpenoids, also known as isoprenoids, are a large class of natural products consisting of isoprene (C5) units. There are two biosynthetic pathways, the mevalonate pathway and the non-mevalonate pathway or the MEP/DOXP pathway, for the terpenoid building blocks: isopentenyl diphosphate (IPP) and dimethylallyl diphosphate (DMAPP). The action of prenyltransferases then generates higher-order building blocks: geranyl diphosphate (GPP), farsenyl diphosphate (FPP), and geranylgeranyl diphosphate (GGPP), which are the precursors of monoterpenoids (C10), sesquiterpenoids (C15), and diterpenoids (C20), respectively. Condensation of these building blocks gives rise to the precursors of sterols (C30) and carotenoids (C40). The MEP/DOXP pathway is absent in higher animals and fungi, but in green plants the MEP/DOXP and mevalonate pathways co-exist in separate cellular compartments. The MEP/DOXP pathway, operating in the plastids, is responsible for the formation of essential oil monoterpenes and linalyl acetate, some sesquiterpenes, diterpenes, and carotenoids and phytol. The mevalonate pathway, operating in the cytosol, gives rise to triterpenes, sterols, and most sesquiterpenes.

## C5 isoprenoid biosynthesis, non-mevalonate pathway (module M00096, complete in this genome)
1) D-Glyceraldehyde 3-phosphate + Pyruvate <=> 1-Deoxy-D-xylulose 5-phosphate. Pyruvate + D-Glyceraldehyde 3-phosphate <=> 1-Deoxy-D-xylulose 5-phosphate + CO2 (R05636, EC 2.2.1.7). Catalysed by 1-deoxy-D-xylulose-5-phosphate synthase: ANA_C13408.
2) 1-Deoxy-D-xylulose 5-phosphate => 2-C-Methyl-D-erythritol 4-phosphate. 2-C-Methyl-D-erythritol 4-phosphate + NADP+ <=> 1-Deoxy-D-xylulose 5-phosphate + NADPH + H+ (R05688, EC 1.1.1.267). Catalysed by 1-deoxy-D-xylulose-5-phosphate reductoisomerase: dxr (ANA_C10167).
3) 2-C-Methyl-D-erythritol 4-phosphate => 4-(Cytidine 5'-diphospho)-2-C-methyl-D-erythritol. 2-C-Methyl-D-erythritol 4-phosphate + CTP <=> 4-(Cytidine 5'-diphospho)-2-C-methyl-D-erythritol + Diphosphate (R05633, EC 2.7.7.60). Catalysed by 2-C-methyl-D-erythritol 4-phosphate cytidylyltransferase: ispD (ANA_C20097).
4) 4-(Cytidine 5'-diphospho)-2-C-methyl-D-erythritol => 2-Phospho-4-(cytidine 5'-diphospho)-2-C-methyl-D-erythritol. 4-(Cytidine 5'-diphospho)-2-C-methyl-D-erythritol + ATP <=> 2-Phospho-4-(cytidine 5'-diphospho)-2-C-methyl-D-erythritol + ADP (R05634, EC 2.7.1.148). Catalysed by 4-diphosphocytidyl-2-C-methyl-D-erythritol kinase: ispE (ANA_C13149).
5) 2-Phospho-4-(cytidine 5'-diphospho)-2-C-methyl-D-erythritol => 2-C-Methyl-D-erythritol 2,4-cyclodiphosphate. 2-Phospho-4-(cytidine 5'-diphospho)-2-C-methyl-D-erythritol <=> 2-C-Methyl-D-erythritol 2,4-cyclodiphosphate + CMP (R05637, EC 4.6.1.12). Catalysed by 2-C-methyl-D-erythritol 2,4-cyclodiphosphate synthase: ispF (ANA_C11927).
6) 2-C-Methyl-D-erythritol 2,4-cyclodiphosphate => 1-Hydroxy-2-methyl-2-butenyl 4-diphosphate. 2-C-Methyl-D-erythritol 2,4-cyclodiphosphate + 2 Reduced ferredoxin <=> 1-Hydroxy-2-methyl-2-butenyl 4-diphosphate + H2O + 2 Oxidized ferredoxin (R08689, EC 1.17.7.1). Catalysed by (E)-4-hydroxy-3-methylbut-2-enyl-diphosphate synthase: ispG (ANA_C10964). Alternatively: 1-Hydroxy-2-methyl-2-butenyl 4-diphosphate + H2O + Oxidized flavodoxin <=> 2-C-Methyl-D-erythritol 2,4-cyclodiphosphate + Reduced flavodoxin (R10859, EC 1.17.7.3). Catalysed by (E)-4-hydroxy-3-methylbut-2-enyl-diphosphate synthase: ispG.
7) 1-Hydroxy-2-methyl-2-butenyl 4-diphosphate => Isopentenyl diphosphate. 1-Hydroxy-2-methyl-2-butenyl 4-diphosphate + 2 Reduced ferredoxin + 2 H+ <=> Isopentenyl diphosphate + 2 Oxidized ferredoxin + H2O (R05884, EC 1.17.7.4). Catalysed by 4-hydroxy-3-methylbut-2-en-1-yl diphosphate reductase: ANA_C11504.
8) Isopentenyl diphosphate <=> Dimethylallyl diphosphate (R01123, EC 5.3.3.2). Catalysed by isopentenyl-diphosphate Delta-isomerase: ANA_C20596.

## C10-C20 isoprenoid biosynthesis, bacteria (module M00364, complete in this genome)
1) Dimethylallyl diphosphate + Isopentenyl diphosphate => Geranyl diphosphate. Dimethylallyl diphosphate + Isopentenyl diphosphate <=> Diphosphate + Geranyl diphosphate (R01658, EC 2.5.1.1). Catalysed by geranylgeranyl diphosphate synthase, type II: ispA (ANA_C11221).
2) Geranyl diphosphate + Isopentenyl diphosphate => trans,trans-Farnesyl diphosphate. Geranyl diphosphate + Isopentenyl diphosphate <=> Diphosphate + trans,trans-Farnesyl diphosphate (R02003, EC 2.5.1.10). Catalysed by geranylgeranyl diphosphate synthase, type II: ispA.
3) trans,trans-Farnesyl diphosphate + Isopentenyl diphosphate => Geranylgeranyl diphosphate. trans,trans-Farnesyl diphosphate + Isopentenyl diphosphate <=> Diphosphate + Geranylgeranyl diphosphate (R02061, EC 2.5.1.29). Catalysed by geranylgeranyl diphosphate synthase, type II: ispA.

## Further reactions
trans-Anhydromevalonate 5-phosphate => Isopentenyl phosphate. trans-Anhydromevalonate 5-phosphate <=> Isopentenyl phosphate + CO2 (R12895, EC 4.1.1.126). Catalysed by flavin prenyltransferase: ANA_C20145.
1-Hydroxy-2-methyl-2-butenyl 4-diphosphate => Dimethylallyl diphosphate. Dimethylallyl diphosphate + 2 Oxidized ferredoxin + H2O <=> 1-Hydroxy-2-methyl-2-butenyl 4-diphosphate + 2 Reduced ferredoxin + 2 H+ (R08210, EC 1.17.7.4). Catalysed by 4-hydroxy-3-methylbut-2-en-1-yl diphosphate reductase: ANA_C11504.
Geranyl diphosphate => all-trans-Nonaprenyl diphosphate. Geranyl diphosphate + 7 Isopentenyl diphosphate <=> all-trans-Nonaprenyl diphosphate + 7 Diphosphate (R09250, EC 2.5.1.84). Catalysed by all-trans-nonaprenyl-diphosphate synthase: sds (ANA_C12807).
trans,trans-Farnesyl diphosphate => di-trans,poly-cis-Undecaprenyl diphosphate. trans,trans-Farnesyl diphosphate + 8 Isopentenyl diphosphate <=> di-trans,poly-cis-Undecaprenyl diphosphate + 8 Diphosphate (R06447, EC 2.5.1.31). Catalysed by undecaprenyl diphosphate synthase: uppS (ANA_C20371).
Geranylgeranyl diphosphate => Phytyl diphosphate. Geranylgeranyl diphosphate + 3 H+ + 3 NADPH <=> Phytyl diphosphate + 3 NADP+ (R02063, EC 1.3.1.83). Catalysed by geranylgeranyl diphosphate/geranylgeranyl-bacteriochlorophyllide a reductase: chlP (ANA_C12069).
Geranylgeranyl diphosphate => all-trans-Nonaprenyl diphosphate. Geranylgeranyl diphosphate + 5 Isopentenyl diphosphate <=> all-trans-Nonaprenyl diphosphate + 5 Diphosphate (R09251, EC 2.5.1.85). Catalysed by all-trans-nonaprenyl-diphosphate synthase: sds.

## Modules complete in this genome
C10-C20 isoprenoid biosynthesis, bacteria (M00364)
C5 isoprenoid biosynthesis, non-mevalonate pathway (M00096)
